One subsystem of allWorkspace (diCenzo-Lab/011_2023_Soybean_FBA), a genome-scale metabolic model of an organism or community that the file does not name: 7 reactions and 5 genes.
The model file names no subsystems; reactions are grouped by the subsystem or pathway that their identifiers have in BiGG, VMH, KEGG or MetaCyc, so a group may be only a fragment of its pathway.

1. Bacteroid_GLYCK
   Bacteroid_MNXM189 + Bacteroid_MNXM3 → Bacteroid_MNXM126 + Bacteroid_MNXM1 + Bacteroid_MNXM7  (cytosol)

2. Bacteroid_GLXCBL
   Bacteroid_MNXM1 + 2 Bacteroid_MNXM69 → Bacteroid_MNXM13 + Bacteroid_MNXM475  (cytosol)
   Genes: Bacteroid_blr3166

3. Bacteroid_TRSAR
   Bacteroid_MNXM189 + Bacteroid_MNXM8 ⇌ Bacteroid_MNXM10 + Bacteroid_MNXM1 + Bacteroid_MNXM475  (cytosol)
   Genes: Bacteroid_blr3168

4. Bacteroid_MALS
   Bacteroid_MNXM21 + Bacteroid_MNXM2 + Bacteroid_MNXM69 ⇌ Bacteroid_MNXM12 + Bacteroid_MNXM1 + Bacteroid_MNXM98  (cytosol)
   Genes: Bacteroid_bll1474

5. Bacteroid_ACONTb
   Bacteroid_MNXM89661 ⇌ Bacteroid_MNXM2 + Bacteroid_MNXM813  (cytosol)
   Genes: Bacteroid_bll0466

6. Bacteroid_ACONTa
   Bacteroid_MNXM131 ⇌ Bacteroid_MNXM2 + Bacteroid_MNXM813  (cytosol)
   Genes: Bacteroid_bll0466

7. Bacteroid_CS
   Bacteroid_MNXM21 + Bacteroid_MNXM2 + Bacteroid_MNXM46 → Bacteroid_MNXM12 + Bacteroid_MNXM131 + Bacteroid_MNXM1  (cytosol)
   Genes: Bacteroid_blr4839

Subsystem: bja00630